Cardiolipin Biosynthesis CL(10:0/11:0/16:0/24:0) (SMP0176026, PW177718)

Organism: Homo sapiens
Category: Metabolic

Summary
Cardiolipin (CL) is an important component of the inner mitochondrial membrane where it constitutes about 20% of the total lipid composition. It is essential for the optimal function of numerous enzymes that are involved in mitochondrial energy metabolism (Wikipedia). Cardiolipin biosynthesis occurs mainly in the mitochondria, but there also exists an alternative synthesis route for CDP-diacylglycerol that takes place in the endoplasmic reticulum. This second route may supplement this pathway. All membrane-localized enzymes are coloured dark green in the image. First, dihydroxyacetone phosphate (or glycerone phosphate) from glycolysis is used by the cytosolic enzyme glycerol-3-phosphate dehydrogenase [NAD(+)] to synthesize sn-glycerol 3-phosphate. Second, the mitochondrial outer membrane enzyme glycerol-3-phosphate acyltransferase esterifies an acyl-group to the sn-1 position of sn-glycerol 3-phosphate to form 1-acyl-sn-glycerol 3-phosphate (lysophosphatidic acid or LPA). Third, the enzyme 1-acyl-sn-glycerol-3-phosphate acyltransferase converts LPA into phosphatidic acid (PA or 1,2-diacyl-sn-glycerol 3-phosphate) by esterifying an acyl-group to the sn-2 position of the glycerol backbone. PA is then transferred to the inner mitochondrial membrane to continue cardiolipin synthesis. Fourth, magnesium-dependent phosphatidate cytidylyltransferase catalyzes the conversion of PA into CDP-diacylglycerol. Fifth, CDP-diacylglycerol--glycerol-3-phosphate 3-phosphatidyltransferase synthesizes phosphatidylglycerophosphate (PGP). Sixth, phosphatidylglycerophosphatase and protein-tyrosine phosphatase dephosphorylates PGP to form phosphatidylglycerol (PG). Last, cardiolipin synthase catalyzes the synthesis of cardiolipin by transferring a phosphatidyl group from a second CDP-diacylglycerol to PG. It requires a divalent metal cation cofactor.

Reactions among these elements
1. Dihydroxyacetone phosphate + NADH => Glycerol 3-phosphate + NAD; catalysed by Glycerol-3-phosphate dehydrogenase [NAD(+)], cytoplasmic (GPD1)
2. Decanoyl-CoA + Glycerol 3-phosphate => Coenzyme A + LysoPA(10:0/0:0); catalysed by Glycerol-3-phosphate acyltransferase (GPAM), glycerol-3-phosphate acyltransferase

Proteins
Glycerol-3-phosphate dehydrogenase [NAD(+)], cytoplasmic (GPD1, P21695); 1-Acyl-sn-glycerol-3-phosphate acyltransferase epsilon (AGPAT5, Q9NUQ2); Phosphatidate cytidylyltransferase 2 (CDS2, O95674); CDP-diacylglycerol--glycerol-3-phosphate 3-phosphatidyltransferase, mitochondrial (PGS1, Q32NB8); Phosphatidylglycerophosphatase and protein-tyrosine phosphatase 1 (PTPMT1, Q8WUK0); Cardiolipin synthase (CRLS1, Q9UJA2); Glycerol-3-phosphate acyltransferase

Genes in the diagram
GPAM

Metabolites
CDP-DG(16:0/24:0); Coenzyme A; Cytidine monophosphate; Cytidine triphosphate; Decanoyl-CoA; Dihydroxyacetone phosphate; Glycerol 3-phosphate; Hydrogen Ion; LysoPA(10:0/0:0); NAD; NADH; PG(16:0/16:0); Phosphate; Pyrophosphate; Undecanoyl-CoA; Water

References
PMID 16678169, PMID 21173190, PMID 22409430, PMID 16460752, PMID 24549054, PMID 7772607, PMID 14702039, PMID 17974005